Fatty acid elongation (odd-chain) in Homo sapiens
Subsystem of blankName (QuantitativeBiology/ai-hackathon-humangem), a genome-scale metabolic model of Homo sapiens. It holds 12 reactions and 15 genes.

- H+ + heptadecanoyl-CoA + malonyl-CoA -> 3-oxononadecanoyl-CoA + CO2 + CoA in the cytosol. MAR02259 (EC 2.3.1.199), encoded by ELOVL5 or ELOVL1 or ELOVL4 or ELOVL3 or ELOVL7 or ELOVL6 or ELOVL2. PMID 10479480.
- 3-oxononadecanoyl-CoA + H+ + NADPH -> 3-hydroxynonadecanoyl-CoA + NADP+ in the cytosol. MAR02260 (EC 1.1.1.330), encoded by HSD17B12. PMID 10479480.
- 3-hydroxynonadecanoyl-CoA -> (2E)-nonadecenoyl-CoA + H2O in the cytosol. MAR02261 (EC 4.2.1.134), encoded by HACD3 or HIGD2A or HACD1 or HACD4 or HACD2. PMID 10479480.
- (2E)-nonadecenoyl-CoA + H+ + NADPH -> NADP+ + nonadecanoyl-CoA in the cytosol. MAR02262 (EC 1.3.1.93), encoded by TECR or TECRL. PMID 10479480.
- H+ + malonyl-CoA + nonadecanoyl-CoA -> 3-oxoheneicosanoyl-CoA + CO2 + CoA in the cytosol. MAR02263 (EC 2.3.1.199), encoded by ELOVL5 or ELOVL1 or ELOVL4 or ELOVL3 or ELOVL7 or ELOVL6 or ELOVL2. PMID 10479480.
- 3-oxoheneicosanoyl-CoA + H+ + NADPH -> 3-hydroxyheneicosanoyl-CoA + NADP+ in the cytosol. MAR02264 (EC 1.1.1.330), encoded by HSD17B12. PMID 10479480.
- 3-hydroxyheneicosanoyl-CoA -> (2E)-heneicosenoyl-CoA + H2O in the cytosol. MAR02265 (EC 4.2.1.134), encoded by HACD3 or HIGD2A or HACD1 or HACD4 or HACD2. PMID 10479480.
- (2E)-heneicosenoyl-CoA + H+ + NADPH -> heneicosanoyl-CoA + NADP+ in the cytosol. MAR02266 (EC 1.3.1.93), encoded by TECR or TECRL. PMID 10479480.
- H+ + heneicosanoyl-CoA + malonyl-CoA -> 3-oxotricosanoyl-CoA + CO2 + CoA in the cytosol. MAR02267 (EC 2.3.1.199), encoded by ELOVL5 or ELOVL1 or ELOVL4 or ELOVL3 or ELOVL7 or ELOVL6 or ELOVL2. PMID 10479480.
- 3-oxotricosanoyl-CoA + H+ + NADPH -> 3-hydroxytricosanoyl-CoA + NADP+ in the cytosol. MAR02268 (EC 1.1.1.330), encoded by HSD17B12. PMID 10479480.
- 3-hydroxytricosanoyl-CoA -> (2E)-tricosenoyl-CoA + H2O in the cytosol. MAR02269 (EC 4.2.1.134), encoded by HACD3 or HIGD2A or HACD1 or HACD4 or HACD2. PMID 10479480.
- (2E)-tricosenoyl-CoA + H+ + NADPH -> NADP+ + tricosanoyl-CoA in the cytosol. MAR02270 (EC 1.3.1.93), encoded by TECR. PMID 10479480.